guanosine deoxyribonucleotides de novo biosynthesis II in an organism or community that the file does not name
Subsystem of output_orthofinder_from_ec042 (PaulineGHG/aucomana), a genome-scale metabolic model of an organism or community that the file does not name. It holds 3 reactions and 5 genes.

reaction | equation | compartment | EC | gene rule | PMID
GDPREDUCT-RXN: ribonucleoside-diphosphate reductase 1 | GDP + a reduced thioredoxin -> dGDP + an oxidized thioredoxin + H2O | cytosol | - | (ECIAI1_2312) or (ECIAI1_2772) or (ECIAI1_2313) or (ECIAI1_2771) | -
RXN0-746: anaerobic ribonucleoside-triphosphate reductase | formate + GTP + H+ -> dGTP + CO2 + H2O | cytosol | - | ECIAI1_4470 | -
RXN0-748: ribonucleoside-diphosphate reductase 1 | GDP + a reduced NrdH glutaredoxin-like protein -> dGDP + an oxidized NrdH glutaredoxin-like protein + H2O | cytosol | - | (ECIAI1_2312) or (ECIAI1_2772) or (ECIAI1_2313) or (ECIAI1_2771) | -